Pyruvate metabolism in an organism or community that the file does not name
Subsystem of F. saccharivorans DSM26062 (complicatedZ/CGP), a genome-scale metabolic model of an organism or community that the file does not name. It holds 6 reactions and 7 genes.
The model file names no subsystems; reactions are grouped by the subsystem or pathway that their identifiers have in BiGG, VMH, KEGG or MetaCyc, so a group may be only a fragment of its pathway.

reaction | equation | compartment | EC | gene rule | PMID
rxn00162_c0: oxaloacetate carboxy-lyase (pyruvate-forming) | Oxaloacetate + H+ -> CO2 + Pyruvate | cytosol | 1.1.1.38, 1.1.1.40, 4.1.1.112 | HJPPFMEN_00958 or HJPPFMEN_00957 | -
rxn00151_c0: ATP:pyruvate,phosphate phosphotransferase | ATP + Phosphate + Pyruvate -> PPi + AMP + Phosphoenolpyruvate + 2 H+ | cytosol | 2.7.9.1 | HJPPFMEN_00138 | -
rxn00500_c0: (R)-Lactate:NAD+ oxidoreductase | NAD + D-Lactate <-> NADH + Pyruvate + H+ | cytosol | 1.1.1.28 | HJPPFMEN_01972 | -
rxn00227_c0: Acetyl phosphate phosphohydrolase | H2O + Acetylphosphate -> Phosphate + Acetate + H+ | cytosol | 3.6.1.7 | HJPPFMEN_01584 | -
rxn00157_c0: Acetyl-CoA:formate C-acetyltransferase | Acetyl-CoA + Formate -> CoA + Pyruvate | cytosol | 2.3.1.54 | HJPPFMEN_00385 | -
rxn00161_c0: (S)-Malate:NADP+ oxidoreductase(oxaloacetate-decarboxylating) | NADP + L-Malate -> NADPH + CO2 + Pyruvate | cytosol | 1.1.1.40 | HJPPFMEN_02382 | -